# Galactose metabolism - Escherichia coli O150:H5 SE15 (commensal)
KEGG pathway ese00052
Organism: Escherichia coli O150:H5 SE15 (commensal) (Prokaryotes > Bacteria > Enterobacteria > Escherichia)
The steps and any description are KEGG's general ones. This genome's genes are matched to them by orthology.
Class: Metabolism > Carbohydrate metabolism

[Galactose degradation, Leloir pathway, galactose => alpha-D-glucose-1P (module M00632, complete in this genome)]
Step 1: D-Galactose <=> alpha-D-Galactose (R10619, EC 5.1.3.3). Catalysed by aldose 1-epimerase: ECSF_3730, ECSF_0682, ECSF_2382.
Step 2: alpha-D-Galactose => alpha-D-Galactose 1-phosphate. ATP + alpha-D-Galactose <=> ADP + alpha-D-Galactose 1-phosphate (R01092, EC 2.7.1.6). Catalysed by galactokinase: ECSF_0683.
Step 3: alpha-D-Galactose 1-phosphate + UDP-glucose <=> UDP-alpha-D-galactose + D-Glucose 1-phosphate. UDP-glucose + alpha-D-Galactose 1-phosphate <=> D-Glucose 1-phosphate + UDP-alpha-D-galactose (R00955, EC 2.7.7.12). Catalysed by UDPglucose--hexose-1-phosphate uridylyltransferase: ECSF_0684.
Step 4: UDP-alpha-D-galactose <=> UDP-glucose. UDP-glucose <=> UDP-alpha-D-galactose (R00291, EC 5.1.3.2). Catalysed by UDP-glucose 4-epimerase: ECSF_0685.

[Galactonate degradation, De Ley-Doudoroff pathway, galactonate => glycerate-3P (module M00552, complete in this genome)]
Step 1: D-Galactonate => 2-Dehydro-3-deoxy-D-galactonate. D-Galactonate <=> 2-Dehydro-3-deoxy-D-galactonate + H2O (R03033, EC 4.2.1.6). Catalysed by galactonate dehydratase: ECSF_3536.
Step 2: 2-Dehydro-3-deoxy-D-galactonate => 2-Dehydro-3-deoxy-6-phospho-D-galactonate. ATP + 2-Dehydro-3-deoxy-D-galactonate <=> ADP + 2-Dehydro-3-deoxy-6-phospho-D-galactonate (R03387, EC 2.7.1.58). Catalysed by 2-dehydro-3-deoxygalactonokinase: ECSF_3538, ECSF_3688.
Step 3: 2-Dehydro-3-deoxy-6-phospho-D-galactonate => D-Glyceraldehyde 3-phosphate. 2-Dehydro-3-deoxy-6-phospho-D-galactonate <=> Pyruvate + D-Glyceraldehyde 3-phosphate (R01064, EC 4.1.2.21). Catalysed by 2-dehydro-3-deoxyphosphogalactonate aldolase: ECSF_3537, ECSF_3687.
Step 4: D-Glyceraldehyde 3-phosphate => 3-Phospho-D-glyceroyl phosphate. D-Glyceraldehyde 3-phosphate + Orthophosphate + NAD+ <=> 3-Phospho-D-glyceroyl phosphate + NADH + H+ (R01061, EC 1.2.1.12). Catalysed by glyceraldehyde 3-phosphate dehydrogenase (phosphorylating): ECSF_1344, ECSF_1640.
Step 5: 3-Phospho-D-glyceroyl phosphate => 3-Phospho-D-glycerate. ATP + 3-Phospho-D-glycerate <=> ADP + 3-Phospho-D-glyceroyl phosphate (R01512, EC 2.7.2.3). Catalysed by phosphoglycerate kinase: ECSF_2718.

[Further reactions]
UDP-alpha-D-galactose <=> UDP-alpha-D-galactofuranose (R00505, EC 5.4.99.9). Catalysed by UDP-galactopyranose mutase: ECSF_1925.
D-Tagatose <=> D-Tagatose 6-phosphate. ATP + D-Tagatose <=> ADP + D-Tagatose 6-phosphate (R02927, EC 2.7.1.101). Catalysed by tagatose kinase: ECSF_3082, ECSF_3088.
D-Tagatose 6-phosphate <=> D-Tagatose 1,6-bisphosphate. D-Tagatose 6-phosphate + ATP <=> D-Tagatose 1,6-bisphosphate + ADP (R03236, EC 2.7.1.11). Catalysed by 6-phosphofructokinase 1: ECSF_3776; 6-phosphofructokinase 2: ECSF_1585.
D-Tagatose 1,6-bisphosphate <=> Glycerone phosphate + D-Glyceraldehyde 3-phosphate (R01069, EC 4.1.2.40). Catalysed by tagatose 1,6-diphosphate aldolase GatY/KbaY: ECSF_2975, ECSF_1978, ECSF_3086, ECSF_3307; D-tagatose-1,6-bisphosphate aldolase subunit GatZ/KbaZ: ECSF_1977, ECSF_2968.
D-Tagatose 6-phosphate <=> D-Tagatose 1,6-bisphosphate. CTP + D-Tagatose 6-phosphate <=> CDP + D-Tagatose 1,6-bisphosphate (R03237, EC 2.7.1.11). Catalysed by 6-phosphofructokinase 1: ECSF_3776; 6-phosphofructokinase 2: ECSF_1585.
D-Tagatose 6-phosphate <=> D-Tagatose 1,6-bisphosphate. UTP + D-Tagatose 6-phosphate <=> UDP + D-Tagatose 1,6-bisphosphate (R03238, EC 2.7.1.11). Catalysed by 6-phosphofructokinase 1: ECSF_3776; 6-phosphofructokinase 2: ECSF_1585.
D-Tagatose 6-phosphate <=> D-Tagatose 1,6-bisphosphate. ITP + D-Tagatose 6-phosphate <=> IDP + D-Tagatose 1,6-bisphosphate (R03239, EC 2.7.1.11). Catalysed by 6-phosphofructokinase 1: ECSF_3776; 6-phosphofructokinase 2: ECSF_1585.
Galactitol => Galactitol 1-phosphate. Galactitol + Protein N(pi)-phospho-L-histidine <=> Galactitol 1-phosphate + Protein histidine (R05570, EC 2.7.1.200). Catalysed by galactitol PTS system EIIA component: ECSF_3302, ECSF_4234, ECSF_1976; galactitol PTS system EIIB component: ECSF_3303, ECSF_4237, ECSF_1975; galactitol PTS system EIIC component: ECSF_1974, ECSF_3304, ECSF_4236.
Galactitol 1-phosphate => D-Tagatose 6-phosphate. Galactitol 1-phosphate + NAD+ <=> D-Tagatose 6-phosphate + NADH + H+ (R05571, EC 1.1.1.251). Catalysed by galactitol-1-phosphate 5-dehydrogenase: ECSF_1973.
Lactose => alpha-D-Glucose + D-Galactose. Lactose + H2O <=> alpha-D-Glucose + D-Galactose (R01678, EC 3.2.1.23). Catalysed by beta-galactosidase: ECSF_0315; evolved beta-galactosidase subunit alpha: ECSF_2919; evolved beta-galactosidase subunit beta: ECSF_2920.
alpha-D-Glucose <=> alpha-D-Glucose 6-phosphate. ATP + alpha-D-Glucose <=> ADP + alpha-D-Glucose 6-phosphate (R01786, EC 2.7.1.2). Catalysed by glucokinase: ECSF_2258.
Galactan => D-Galactose. Galactan + H2O <=> D-Galactose + Galactan (R01105, EC 3.2.1.23). Catalysed by beta-galactosidase: ECSF_0315.
alpha-D-Galactosyl-(1->3)-1D-myo-inositol <=> D-Galactose + myo-Inositol. alpha-D-Galactosyl-(1->3)-1D-myo-inositol + H2O <=> myo-Inositol + D-Galactose (R01194, EC 3.2.1.22). Catalysed by alpha-galactosidase: ECSF_3999.
Raffinose => Sucrose. Raffinose + H2O <=> D-Galactose + Sucrose (R01103, EC 3.2.1.22). Catalysed by alpha-galactosidase: ECSF_3999.
Sucrose => D-Glucose + D-Fructose. Sucrose + H2O <=> D-Fructose + D-Glucose (R00801, EC 3.2.1.20, 3.2.1.26). Catalysed by alpha-glucosidase: ECSF_0363; beta-fructofuranosidase: ECSF_2568.
Raffinose => Melibiose. Raffinose + H2O <=> Melibiose + D-Fructose (R02410, EC 3.2.1.26). Catalysed by beta-fructofuranosidase: ECSF_2568.
Melibiose => D-Galactose + D-Glucose. Melibiose + H2O <=> D-Galactose + D-Glucose (R01101, EC 3.2.1.22). Catalysed by alpha-galactosidase: ECSF_3999.
Stachyose => D-Galactose + Raffinose. Stachyose + H2O <=> Raffinose + D-Galactose (R03634, EC 3.2.1.22). Catalysed by alpha-galactosidase: ECSF_3999.
Stachyose => D-Gal alpha 1->6D-Gal alpha 1->6D-Glucose. Stachyose + H2O <=> D-Gal alpha 1->6D-Gal alpha 1->6D-Glucose + D-Fructose (R03635, EC 3.2.1.26). Catalysed by beta-fructofuranosidase: ECSF_2568.
D-Gal alpha 1->6D-Gal alpha 1->6D-Glucose => Melibiose + D-Galactose. D-Gal alpha 1->6D-Gal alpha 1->6D-Glucose + H2O <=> D-Galactose + Melibiose (R05549, EC 3.2.1.22). Catalysed by alpha-galactosidase: ECSF_3999.
D-Glucose 1-phosphate <=> UDP-glucose. UTP + D-Glucose 1-phosphate <=> Diphosphate + UDP-glucose (R00289, EC 2.7.7.9). Catalysed by UTP--glucose-1-phosphate uridylyltransferase: ECSF_1931, ECSF_1217.
D-Glucose 1-phosphate <=> alpha-D-Glucose 6-phosphate (R00959, EC 5.4.2.2). Catalysed by phosphoglucomutase: ECSF_0626.
3-beta-D-Galactosyl-sn-glycerol <=> Glycerol + D-Galactose. 3-beta-D-Galactosyl-sn-glycerol + H2O <=> D-Galactose + Glycerol (R01104, EC 3.2.1.22). Catalysed by alpha-galactosidase: ECSF_3999.
Epimelibiose <=> D-Mannose + D-Galactose. Epimelibiose + H2O <=> D-Mannose + D-Galactose (R01329, EC 3.2.1.22). Catalysed by alpha-galactosidase: ECSF_3999.
Melibiitol <=> D-Sorbitol + D-Galactose. Melibiitol + H2O <=> D-Sorbitol + D-Galactose (R02926, EC 3.2.1.22). Catalysed by alpha-galactosidase: ECSF_3999.
N-Acetyl-D-galactosamine => N-Acetyl-D-galactosamine 6-phosphate. N-Acetyl-D-galactosamine + Protein N(pi)-phospho-L-histidine <=> N-Acetyl-D-galactosamine 6-phosphate + Protein histidine (R08366, EC 2.7.1.-). Catalysed by N-acetylgalactosamine PTS system EIIA component: ECSF_2972; N-acetylgalactosamine PTS system EIIB component: ECSF_2969; N-acetylgalactosamine PTS system EIIC component: ECSF_2970; N-acetylgalactosamine PTS system EIID component: ECSF_2971.
N-Acetyl-D-galactosamine 6-phosphate => D-Galactosamine 6-phosphate. N-Acetyl-D-galactosamine 6-phosphate + H2O <=> D-Galactosamine 6-phosphate + Acetate (R05168, EC 3.5.1.-). Catalysed by N-acetylgalactosamine-6-phosphate deacetylase: ECSF_2973.
D-Galactosamine 6-phosphate => D-Tagatose 6-phosphate. D-Galactosamine 6-phosphate + H2O <=> D-Tagatose 6-phosphate + Ammonia (R08365, EC 3.5.99.-). Catalysed by D-galactosamine 6-phosphate deaminase/isomerase: ECSF_2974.
D-Galactosamine => D-Galactosamine 6-phosphate. D-Galactosamine + Protein N(pi)-phospho-L-histidine <=> D-Galactosamine 6-phosphate + Protein histidine (R08367, EC 2.7.1.-). Catalysed by N-acetylgalactosamine PTS system EIIA component: ECSF_2972; galactosamine PTS system EIIB component: ECSF_2976; galactosamine PTS system EIIC component: ECSF_2977; galactosamine PTS system EIID component: ECSF_2978.

[Modules complete in this genome]
Galactonate degradation, De Ley-Doudoroff pathway, galactonate => glycerate-3P (M00552)
Galactose degradation, Leloir pathway, galactose => alpha-D-glucose-1P (M00632)
UDP-Gal biosynthesis, Gal => UDP-Gal (M00554)
UDP-Galf biosynthesis, UDP-Glc => UDP-Galf (M01004)
